Membrane bioenergetics in Bacillus subtilis subsp. subtilis str. 168
Subsystem of SwH1_transposed_filled_constrained (YahyaFarooqi/AntiGEM), a genome-scale metabolic model of Bacillus subtilis subsp. subtilis str. 168. It holds 3 reactions and 10 genes.
The model file names no subsystems; reactions are grouped by the subsystem or pathway that their identifiers have in BiGG, VMH, KEGG or MetaCyc, so a group may be only a fragment of its pathway.

reaction | equation | compartment | EC | gene rule | PMID
CYOR3m: Cytochrome c reductase  menaquinol 7 3 protons | 2 Ferricytochrome c C42H50FeN8O6S2 [cytosol] + H+ [cytosol] + Menaquinol 7 [cytosol] -> 2 Ferrocytochrome c C42H50FeN8O6S2 [cytosol] + 3 H+ [extracellular space] + Menaquinone 7 [cytosol] | several | - | qcrA and qcrB and qcrC | -
CYOO3: Cytochrome c oxidase  He   2 | 2 Ferrocytochrome c C42H50FeN8O6S2 [cytosol] + 6 H+ [cytosol] + 0.5 O2 [cytosol] -> 2 Ferricytochrome c C42H50FeN8O6S2 [cytosol] + H2O [cytosol] + 4 H+ [extracellular space] | several | 1.9.3.1 | ctaC and ctaD and ctaE and ctaF | -
NADH4: NADH dehydrogenase  Menaquinone 7  no proton | H+ + Menaquinone 7 + NADH -> Menaquinol 7 + NAD+ | cytosol | - | yutJ or ndh or yumB | -

Genes: qcrA, qcrB, qcrC, ctaC, ctaD, ctaE, ctaF, yutJ, ndh, yumB